# Cobalamin transport and metabolism - Sulfobacillus acidophilus DSM 10332
KEGG pathway sap04980
Organism: Sulfobacillus acidophilus DSM 10332 (Prokaryotes > Bacteria > Clostridia > Sulfobacillus)
Genes are placed on KEGG's reference pathway by orthology. The organism may not use every step.
Class: Organismal Systems > Digestive system

Interactions and regulation (reference wiring, genes placed by orthology)
Key: -> activation, -| inhibition, => induced expression, =| repressed expression, --- binding, -+- dissociation, ..> indirect effect, -/- lost interaction, ... state change.
Sulac_2536 [MMAB]/Sulac_2582 [MMAB] -> Cob(II)alamin (binding/association)
Cobamide coenzyme --- Sulac_1520 [MMAA]

Genes
Sulac_2536: ATP:cob(I)alamin adenosyltransferase [K00798; EC 2.5.1.17]
Sulac_2582: ATP/cobalamin adenosyltransferase [K00798; EC 2.5.1.17]
Sulac_1520: LAO/AO transport system ATPase [K07588; EC 3.6.5.-]
